reductive TCA cycle I in an organism or community that the file does not name
Subsystem of filtered-Reactions.tbl (DriesClose/Validation-PaRMMoSaHN), a genome-scale metabolic model of an organism or community that the file does not name. It holds 12 reactions and 8 genes.

- L-Malate <-> H2O + Fumarate in the cytosol. (S)-malate hydro-lyase (fumarate-forming) (EC 4.2.1.2), encoded by HFBJIN_12180 or HFBJIN_16740 or HFBJIN_16900.
- Citrate <-> Isocitrate in the cytosol. citrate hydroxymutase (EC 4.2.1.3, 4.2.1.4), encoded by HFBJIN_00395.
- Isocitrate <-> H2O + cis-Aconitate in the cytosol. isocitrate hydro-lyase (cis-aconitate-forming) (EC 4.2.1.3, 4.2.1.4), encoded by HFBJIN_00395.
- Citrate <-> H2O + cis-Aconitate in the cytosol. citrate hydro-lyase (cis-aconitate-forming) (EC 4.2.1.3, 4.2.1.4), encoded by HFBJIN_00395.
- D-threo-Isocitric acid <-> H2O + cis-Aconitate in the cytosol. isocitrate hydro-lyase (cis-aconitate-forming) (EC 4.2.1.3, 4.2.1.4), encoded by HFBJIN_00395.
- D-erythro-Isocitric acid <-> H2O + cis-Aconitate in the cytosol. isocitrate hydro-lyase (cis-aconitate-forming) (EC 4.2.1.3, 4.2.1.4), encoded by HFBJIN_00395.
- Citrate <-> D-threo-Isocitric acid in the cytosol. citrate hydroxymutase (EC 4.2.1.3, 4.2.1.4), encoded by HFBJIN_00395.
- Citrate <-> D-erythro-Isocitric acid in the cytosol. citrate hydroxymutase (EC 4.2.1.3, 4.2.1.4), encoded by HFBJIN_00395.
- Pyruvate + ATP + H2CO3 -> Phosphate + H+ + ADP + Oxaloacetate in the cytosol. Pyruvate:carbon-dioxide ligase (ADP-forming) (EC 6.4.1.1), encoded by HFBJIN_25400.
- H+ + CO2 + Acetyl-CoA + 2 Reducedferredoxin <-> Pyruvate + CoA + 2 Oxidizedferredoxin in the cytosol. pyruvate ferredoxin oxidoreductase (EC 1.2.7.1, 1.2.7.2), encoded by HFBJIN_07865 or HFBJIN_09570 or HFBJIN_22190.
- 2 H+ + Pyruvate + CoA + FMN -> CO2 + Acetyl-CoA + FMNH2 in the cytosol. PDH2 (EC 1.2.7.1, 1.2.7.2), encoded by HFBJIN_07865 or HFBJIN_09570 or HFBJIN_22190.
- CoA + 2-Oxobutyrate + 2 Oxidizedferredoxin -> H+ + CO2 + Propionyl-CoA + 2 Reducedferredoxin in the cytosol. 2-oxobutanoate:ferredoxin 2-oxidoreductase (CoA-propionylating) (EC 1.2.7.1, 1.2.7.2), encoded by HFBJIN_07865 or HFBJIN_09570 or HFBJIN_22190.